One subsystem of 1343.68 (emmamglass/ProbioticsAndWomensHealth), a genome-scale metabolic model of Streptococcus vestibularis: 72 reactions and 71 genes.
The model file names no subsystems; reactions are grouped by the subsystem or pathway that their identifiers have in BiGG, VMH, KEGG or MetaCyc, so a group may be only a fragment of its pathway.
The model names genes by KEGG entries, such as syf:Synpcc7942_2454. These are probably homologs, not this organism's own genes.

1. Diphosphate 5-Phospho-Alpha-D-Ribosyltransferase, EC 2.4.2.22, 2.4.2.7, 2.4.2.8
   Guanine + PRPP -> GMP + PPi + H+  (cytosol)
   Genes: syf:Synpcc7942_2454 or pchi:PC41400_10305 or stj:SALIVA_0866 or ssr:SALIVB_0012 or stj:SALIVA_1355

2. 5'-AMP nucleotidase, EC 3.1.3.5
   H2O + GMP <-> Phosphate + Guanosine  (cytosol)
   Genes: bih:BIP78_1623 or seqi:A6J79_08225 or llm:llmg_0192 or paee:R70331_06225

3. Guanylate Kinase, EC 2.7.4.8
   ATP + H+ + GMP <-> ADP + GDP  (cytosol)
   Genes: ssr:SALIVB_0578

4. 1-(5'-Phosphoribosyl)-5-Amino-4-Imidazolecarboxamide:Pyrophosphate Phosphoribosyltransferase, EC 2.4.2.7
   5-Amino-4-imidazolecarboxyamide + PRPP -> AICAR + PPi + H+  (cytosol)
   Genes: syf:Synpcc7942_2454 or stj:SALIVA_0866

5. 6-N-(1,2-Dicarboxyethyl)Amp Amp-Lyase, EC 4.3.2.2
   SAICAR <-> Fumarate + AICAR  (cytosol)
   Genes: ssr:SALIVB_0062

6. 6-N-(1,2-dicarboxyethyl)AMP AMP-lyase, EC 4.3.2.2
   Adenylosuccinate <-> AMP + Fumarate  (cytosol)
   Genes: ssr:SALIVB_0062

7. 10-Formyltetrahydrofolate:5'-phosphoribosyl-5-amino-4-, EC 2.1.2.3
   10-Formyltetrahydrofolate + AICAR <-> FAICAR + Tetrahydrofolate  (cytosol)
   Genes: stf:Ssal_02136

8. Phosphoribosylglycinamide Formyltransferase, EC 2.1.2.2
   10-Formyltetrahydrofolate + GAR <-> H+ + Tetrahydrofolate + N-Formyl-GAR  (cytosol)
   Genes: stf:Ssal_02137

9. Phosphoribosylformylglycinamidine Synthase, EC 6.3.5.3
   N-Formyl-GAR + H2O + ATP + L-Glutamine -> 5'-Phosphoribosylformylglycinamidine + ADP + Phosphate + L-Glutamate + H+  (cytosol)
   Genes: strs:SSAL8618_00220

10. Phosphoribosylformylglycinamidine Cyclo-Ligase, EC 6.3.3.1
   ATP + 5'-Phosphoribosylformylglycinamidine <-> ADP + Phosphate + H+ + AIR  (cytosol)
   Genes: ssr:SALIVB_0046

11. 5-Amino-1-(5-Phospho-D-Ribosyl)Imidazole:Carbon-Dioxide Ligase (Adp-Forming), EC 6.3.4.18
   AIR + ATP + H2CO3 -> 5-phosphoribosyl-5-carboxyaminoimidazole + ADP + Phosphate + 2 H+  (cytosol)
   Genes: strs:SSAL8618_00260

12. IMP 1,2-hydrolase (decyclizing), EC 2.1.2.3, 3.5.4.10
   FAICAR -> H2O + IMP  (cytosol)
   Genes: stf:Ssal_02136

13. 5'-AMP nucleotidase, EC 3.1.3.5, 3.1.3.99
   H2O + IMP <-> Phosphate + Inosine  (cytosol)
   Genes: bih:BIP78_1623 or seqi:A6J79_08225 or llm:llmg_0192 or paee:R70331_06225

14. Adenosine Deaminase, EC 3.5.4.4
   Adenosine + H2O + H+ <-> Inosine + NH3  (cytosol)
   Genes: ssr:SALIVB_0834

15. ADENYLOSUCCINATE-SYNTHASE-RXN, EC 6.3.4.4
   GTP + L-Aspartate + IMP -> Phosphate + GDP + 2 H+ + Adenylosuccinate  (cytosol)
   Genes: ssr:SALIVB_2067

16. IMP dehydrogenase, EC 1.1.1.205
   H2O + NAD + IMP <-> NADH + H+ + XMP  (cytosol)
   Genes: mpl:Mpal_2060 or ssr:SALIVB_2144

17. Xanthosine 5'-Phosphate Phosphohydrolase, EC 3.1.3.5
   H2O + XMP -> Phosphate + Xanthosine  (cytosol)
   Genes: bih:BIP78_1623 or seqi:A6J79_08225 or llm:llmg_0192 or paee:R70331_06225

18. Gmp Synthetase, EC 6.3.4.1, 6.3.5.2
   ATP + NH3 + XMP -> PPi + AMP + 3 H+ + GMP  (cytosol)
   Genes: stc:str1114 or stf:Ssal_01003

19. GMP synthase, EC 6.3.5.2
   H2O + ATP + L-Glutamine + XMP -> PPi + AMP + L-Glutamate + 3 H+ + GMP  (cytosol)
   Genes: stc:str1114 or stf:Ssal_01003

20. 3.6.4.9-RXN, EC 3.6.1.15, 3.6.1.3, 3.6.1.5
   H2O + ATP -> ADP + Phosphate + H+  (cytosol)
   Genes: cmq:B840_02390 or saf:SULAZ_1426 or oci:FEZ18_08490 or ssah:HSISS4_01490 or tbi:Tbis_2120 or chg:AXF12_06605 or ssu:SSU05_0222 or gsa:FOC50_02905 or scp:HMPREF0833_11195

21. Xmp:Pyrophosphate Phosphoribosyltransferase, EC 2.4.2.22, 2.4.2.8
   XAN + PRPP -> XMP + PPi + H+  (cytosol)
   Genes: pchi:PC41400_10305 or ssr:SALIVB_0012 or stj:SALIVA_1355

22. Sulfate Adenylyltransferase, EC 2.7.7.4
   APS + PPi -> Sulfate + ATP  (cytosol)
   Genes: bvl:BF3285c1_0489 or fer:FNB15_04195 or bob:GN304_01215 or cfm:BJL90_12025 or nde:NIDE0411 or sno:Snov_3279

23. Adenylylsulfate Kinase, EC 2.7.1.25
   ATP + APS <-> 3-phosphoadenylylsulfate + ADP + H+  (cytosol)
   Genes: bvl:BF3285c1_0489 or fer:FNB15_04195 or bob:GN304_01215 or cfm:BJL90_12025 or nde:NIDE0411 or sno:Snov_3279

24. 5-carboxyamino-1-(5-phospho-D-ribosyl)imidazole carboxymutase, EC 5.4.99.18
   5'-Phosphoribosyl-4-carboxy-5-aminoimidazole -> 5-phosphoribosyl-5-carboxyaminoimidazole + H+  (cytosol)
   Genes: stj:SALIVA_0054

25. XTP pyrophosphohydrolase, EC 3.6.1.-, 3.6.1.19, 3.6.1.66
   XTP + H2O -> PPi + 2 H+ + XMP  (cytosol)
   Genes: strs:SSAL8618_01610 or ntr:B0W44_04475

26. GTP diphosphohydrolase (diphosphate-forming), EC 3.6.1.19, 3.6.1.8
   GTP + H2O -> PPi + 2 H+ + GMP  (cytosol)
   Genes: strs:SSAL8618_01610 or ntr:B0W44_04475

27. GTP:pyruvate 2-O-phosphotransferase, EC 2.7.1.40
   GDP + Phosphoenolpyruvate + H+ <-> Pyruvate + GTP  (cytosol)
   Genes: ssr:SALIVB_1191

28. dATP:pyruvate O2-phosphotransferase, EC 2.7.1.40
   dGDP + Phosphoenolpyruvate + H+ <-> Pyruvate + dGTP  (cytosol)
   Genes: ssr:SALIVB_1191

29. dATP:pyruvate 2-O-phosphotransferase, EC 2.7.1.40
   dADP + Phosphoenolpyruvate + H+ <-> dATP + Pyruvate  (cytosol)
   Genes: ssr:SALIVB_1191

30. Dadp Phosphotransferase, EC 2.7.4.6
   ATP + dADP <-> ADP + dATP  (cytosol)
   Genes: strs:SSAL8618_05765

31. 2'-Deoxyguanosine 5'-triphosphate diphosphohydrolase, EC 3.6.1.-, 3.6.1.19
   dGTP + H2O -> dGMP + PPi + 2 H+  (cytosol)
   Genes: strs:SSAL8618_01610 or ntr:B0W44_04475

32. 2'-Deoxyguanosine 5'-monophosphate phosphohydrolase, EC 3.1.3.5
   H2O + dGMP -> Phosphate + Deoxyguanosine  (cytosol)
   Genes: bih:BIP78_1623 or seqi:A6J79_08225 or llm:llmg_0192 or paee:R70331_06225

33. Dgmp Phosphotransferase, EC 2.7.4.12, 2.7.4.8
   ATP + H+ + dGMP <-> ADP + dGDP  (cytosol)
   Genes: ssr:SALIVB_0578

34. 2'-Deoxyguanosine 5'-diphosphate:oxidized-thioredoxin, EC 1.17.4.1
   GDP + trdrd <-> H2O + dGDP + trdox  (cytosol)
   Genes: jpo:G7058_09485 or abi:Aboo_1160 or stc:str1271 or seqi:A6J79_06865 or saf:SULAZ_0115

35. Dgdp Phosphotransferase, EC 2.7.4.6
   ATP + dGDP <-> ADP + dGTP  (cytosol)
   Genes: strs:SSAL8618_05765

36. 2'-Deoxyadenosine 5'-diphosphate:oxidized-thioredoxin, EC 1.17.4.1
   ADP + trdrd <-> H2O + dADP + trdox  (cytosol)
   Genes: jpo:G7058_09485 or abi:Aboo_1160 or stc:str1271 or seqi:A6J79_06865 or saf:SULAZ_0115

37. Atp:Damp Phosphotransferase, EC 2.7.4.11, 2.7.4.3
   ATP + H+ + dAMP <-> ADP + dADP  (cytosol)
   Genes: ssah:HSISS4_01802

38. Adenylate Cyclase, Nucleus, EC 4.6.1.1
   ATP -> cAMP + PPi + H+  (cytosol)
   Genes: aba:Acid345_2395 or cap:CLDAP_05270 or bof:FQV39_14950 or niy:FQ775_12095 or arp:NIES39_E02730 or ter:Tery_3412 or lfs:HFV01_24045 or len:LEP3755_10520

39. Adenosine 3',5'-Phosphate 5'-Nucleotidohydrolase, Nucleus, EC 3.1.4.17, 3.1.4.53
   H2O + cAMP -> AMP + H+  (cytosol)
   Genes: ccoh:SAMEA4530647_0482

40. Guanylate Cyclase, Nucleus, EC 4.6.1.1, 4.6.1.2
   GTP -> cGMP + PPi + H+  (cytosol)
   Genes: aba:Acid345_2395 or cap:CLDAP_05270 or bof:FQV39_14950 or niy:FQ775_12095 or arp:NIES39_E02730 or ter:Tery_3412 or lfs:HFV01_24045 or len:LEP3755_10520

41. Deoxyguanosine:orthophosphate ribosyltransferase, EC 2.4.2.1, 2.4.2.4
   deoxyribose-1-phosphate + Guanine -> Deoxyguanosine + Phosphate  (cytosol)
   Genes: stc:str1113 or ssr:SALIVB_0942

42. Deoxyinosine:orthophosphate ribosyltransferase, EC 2.4.2.1, 2.4.2.4
   HYXN + deoxyribose-1-phosphate -> Phosphate + Deoxyinosine  (cytosol)
   Genes: stc:str1113 or ssr:SALIVB_0942

43. Deoxyadenosine Aminohydrolase, EC 3.5.4.4
   Deoxyadenosine + H2O + H+ <-> Deoxyinosine + NH3  (cytosol)
   Genes: ssr:SALIVB_0834

44. Phosphoribosylaminoimidazole-Succinocarboxamide Synthetase, EC 6.3.2.6
   ATP + L-Aspartate + 5'-Phosphoribosyl-4-carboxy-5-aminoimidazole -> SAICAR + ADP + Phosphate + 2 H+  (cytosol)
   Genes: stc:str0030

45. 5'-Nucleotidase, EC 3.1.3.5
   H2O + AMP -> Phosphate + Adenosine  (cytosol)
   Genes: bih:BIP78_1623 or seqi:A6J79_08225 or llm:llmg_0192 or paee:R70331_06225

46. Purine Nucleoside Phosphorylase, EC 2.4.2.1
   Phosphate + Adenosine <-> Adenine + Ribose 1-phosphate  (cytosol)
   Genes: stc:str1113 or ssr:SALIVB_0942

47. ADENPRIBOSYLTRAN-RXN, EC 2.4.2.7, 2.4.2.8
   PRPP + Adenine -> PPi + AMP + H+  (cytosol)
   Genes: syf:Synpcc7942_2454 or stj:SALIVA_0866 or ssr:SALIVB_0012

48. Deoxyadenosine:orthophosphate ribosyltransferase, EC 2.4.2.1
   Adenine + deoxyribose-1-phosphate -> Phosphate + Deoxyadenosine  (cytosol)
   Genes: stc:str1113 or ssr:SALIVB_0942

49. Inosine:Phosphate Alpha-D-Ribosyltransferase, EC 2.4.2.1, 2.4.2.15
   HYXN + Ribose 1-phosphate -> Phosphate + Inosine  (cytosol)
   Genes: stc:str1113 or ssr:SALIVB_0942

50. Xanthosine:Orthophosphate Ribosyltransferase, EC 2.4.2.-, 2.4.2.1
   XAN + Ribose 1-phosphate -> Xanthosine + Phosphate  (cytosol)
   Genes: stc:str1113 or ssr:SALIVB_0942

51. Purine Nucleoside Phosphorylase, EC 2.4.2.1, 2.4.2.15
   Guanine + Ribose 1-phosphate -> Guanosine + Phosphate  (cytosol)
   Genes: stc:str1113 or ssr:SALIVB_0942

52. 2'-Deoxyadenosine 5'-monophosphate phosphohydrolase, EC 3.1.3.5
   dAMP + H2O -> Phosphate + Deoxyadenosine  (cytosol)
   Genes: bih:BIP78_1623 or seqi:A6J79_08225 or llm:llmg_0192 or paee:R70331_06225

53. ATP:IDP phosphotransferase, EC 2.7.4.6
   IDP + ATP <-> ADP + ITP  (cytosol)
   Genes: strs:SSAL8618_05765

54. Inosine 5'-triphosphate pyrophosphohydrolase, EC 3.6.1.-, 3.6.1.19, 3.6.1.8
   ITP + H2O -> IMP + PPi + 2 H+  (cytosol)
   Genes: strs:SSAL8618_01610 or ntr:B0W44_04475

55. ATP:ADP phosphatransferase
   ->
   Genes: strs:SSAL8618_05765 Closed in the default model.

56. Gdp Phosphotransferase, EC 2.7.4.6
   ATP + GDP <-> ADP + GTP  (cytosol)
   Genes: strs:SSAL8618_05765

57. Atp:Didp Phosphotransferase, EC 2.7.4.6
   dIDP + ATP <-> dITP + ADP  (cytosol)
   Genes: strs:SSAL8618_05765

58. 2'-Deoxyinosine-5'-triphosphate pyrophosphohydrolase, EC 3.6.1.-, 3.6.1.19
   dITP + H2O -> dIMP + PPi + 2 H+  (cytosol)
   Genes: strs:SSAL8618_01610 or ntr:B0W44_04475

59. 2',3'-Cyclic GMP 3'-nucleotidohydrolase, EC 3.1.4.16
   2',3'-Cyclic GMP + H2O <-> Gp + H+  (cytosol)
   Genes: seqi:A6J79_08225 or ssr:SALIVB_0178

60. 3'-nucleotidase (GMP), EC 3.1.3.6
   H2O + Gp -> Phosphate + Guanosine  (cytosol)
   Genes: seqi:A6J79_08225 or ssr:SALIVB_0178

61. 2',3'-Cyclic AMP 3'-nucleotidohydrolase, EC 3.1.4.16
   2',3'-Cyclic AMP + H2O <-> 3'-AMP + H+  (cytosol)
   Genes: seqi:A6J79_08225 or ssr:SALIVB_0178

62. 3'-Adenosine monophosphate phosphohydrolase, EC 3.1.3.6
   H2O + 3'-AMP -> Phosphate + Adenosine  (cytosol)
   Genes: seqi:A6J79_08225 or ssr:SALIVB_0178

63. Gtp Diphosphokinase, EC 2.7.6.5
   ATP + GTP <-> AMP + 2 H+ + Guanosine 5'-triphosphate,3'-diphosphate  (cytosol)
   Genes: ssr:SALIVB_0180 or stf:Ssal_00618 or ssr:SALIVB_0431 or lai:LAC30SC_07970

64. Guanosine-5'-Triphosphate,3'-Diphosphate Pyrophosphatase, EC 3.6.1.11, 3.6.1.40
   Guanosine 5'-triphosphate,3'-diphosphate + H2O -> Guanosine 3',5'-bis(diphosphate) + Phosphate + H+  (cytosol)
   Genes: tav:G4V39_10830

65. Guanosine-3',5'-bis(diphosphate) 3'-pyrophosphohydrolase, EC 3.1.7.2
   H2O + Guanosine 3',5'-bis(diphosphate) -> PPi + GDP  (cytosol)
   Genes: ssr:SALIVB_0180

66. Hypoxanthine Phosphoribosyltransferase, EC 2.4.2.8
   PRPP + HYXN -> PPi + H+ + IMP  (cytosol)
   Genes: ssr:SALIVB_0012

67. APS:ATP adenylyltransferase, EC 2.7.7.53
   ATP + APS -> AppppA + Sulfate + H+  (cytosol)
   Genes: cef:CE0265

68. ADP:ATP adenylyltransferase, EC 2.7.7.53
   ATP + ADP -> Phosphate + H+ + AppppA  (cytosol)
   Genes: cef:CE0265

69. Adp-Ribose Pyrophosphatase, EC 3.6.1.-, 3.6.1.13, 3.6.1.21
   ADPribose + H2O -> AMP + 2 H+ + ribose-5-phosphate  (cytosol)
   Genes: ste:STER_0604 or halh:HTSR_1581

70. Adenylokinase, EC 2.7.4.3
   ATP + AMP + H+ <-> 2 ADP  (cytosol)
   Genes: ssah:HSISS4_01802

71. Glutamine Ribosylpyrophosphate 5-Phosphate Amidotransferase, EC 2.4.2.14
   H2O + L-Glutamine + PRPP -> 5-Phosphoribosylamine + PPi + L-Glutamate + H+  (cytosol)
   Genes: strs:SSAL8618_00225

72. Phosphoribosylglycinamide Synthetase, EC 6.3.4.13
   ATP + Glycine + 5-Phosphoribosylamine -> ADP + Phosphate + H+ + GAR  (cytosol)
   Genes: strs:SSAL8618_00250

Genes: syf:Synpcc7942_2454, stj:SALIVA_0866, ssr:SALIVB_0012, pchi:PC41400_10305, stj:SALIVA_1355, cmq:B840_02390, saf:SULAZ_1426, oci:FEZ18_08490, ssah:HSISS4_01490, tbi:Tbis_2120, chg:AXF12_06605, ssu:SSU05_0222, gsa:FOC50_02905, scp:HMPREF0833_11195, ssr:SALIVB_0834, tav:G4V39_10830, bvl:BF3285c1_0489, fer:FNB15_04195, bob:GN304_01215, cfm:BJL90_12025, nde:NIDE0411, sno:Snov_3279, stj:SALIVA_0054, strs:SSAL8618_01610, ntr:B0W44_04475, ssr:SALIVB_1191, jpo:G7058_09485, abi:Aboo_1160, stc:str1271, seqi:A6J79_06865, saf:SULAZ_0115, aba:Acid345_2395, cap:CLDAP_05270, bof:FQV39_14950, niy:FQ775_12095, arp:NIES39_E02730, ter:Tery_3412, lfs:HFV01_24045, len:LEP3755_10520, stc:str1113, ssr:SALIVB_0942, stc:str0030, strs:SSAL8618_00260, bih:BIP78_1623, seqi:A6J79_08225, llm:llmg_0192, paee:R70331_06225, strs:SSAL8618_05765, ssr:SALIVB_0178, ssr:SALIVB_0180, stf:Ssal_00618, ssr:SALIVB_0431, lai:LAC30SC_07970, ssr:SALIVB_0062, strs:SSAL8618_00220, ssr:SALIVB_2067, stf:Ssal_02136, stf:Ssal_02137, ssr:SALIVB_0046, cef:CE0265, ste:STER_0604, halh:HTSR_1581, ccoh:SAMEA4530647_0482, ssr:SALIVB_0578, mpl:Mpal_2060, ssr:SALIVB_2144, stc:str1114, stf:Ssal_01003, ssah:HSISS4_01802, strs:SSAL8618_00225, strs:SSAL8618_00250

Subsystem: Purine metabolism